One subsystem of AGORA2 Clostridium sordellii ATCC 9714, a genome-scale metabolic model of Clostridium sordellii ATCC 9714, version 2.01: 9 reactions and 31 genes.

reaction | equation | compartment | EC | gene rule | PMID
Alanine glyoxylate aminotransferase (irreversible) | L-alanine + glyoxylate → Glycine + Pyruvate | cytosol | 2.6.1.44 | unknown gene and g.209151.CDS.508 | -
Alanine Racemase | L-alanine ⇌ D-alanine | cytosol | 5.1.1.1 | (g.209151.CDS.5648 or g.209151.CDS.401 or g.209151.CDS.5609 or g.209151.CDS.404) or g.209151.CDS.4668 | -
D-alanine--D-alanine ligase (EC 6.3.2.4) | 2 D-alanine + ATP → ADP + D-Alanyl-D-alanine + H+ + phosphate | cytosol | 6.3.2.4 | - | -
N-Acetyl-L-Aspartate Amidohydrolase | N-acetyl-L-aspartate(2-) + H2O → Acetate + L-aspartate | cytosol | 3.5.1.15 | g.209151.CDS.2957 or g.209151.CDS.2983 | -
Asparagine Synthase (Glutamine-Hydrolysing) | L-aspartate + ATP + L-glutamine + H2O → AMP + L-asparagine + L-glutamate + H+ + Diphosphate | cytosol | 6.3.5.4 | g.209151.CDS.2246 or g.209151.CDS.2574 | -
L-Asparagine Amidohydrolase / Cyanoamino Acid Metabolism / Nitrogen Metabolism Ec:3.5.1.1 Ec:3.5.1.38 | L-asparagine + H2O → L-aspartate + Ammonium | cytosol | 3.5.1.38 | g.209151.CDS.1736 or g.209151.CDS.3923 or g.209151.CDS.1622 | -
asparagine synthetase | L-aspartate + ATP + Ammonium → AMP + L-asparagine + H+ + Diphosphate | cytosol | 6.3.1.1 | g.209151.CDS.2227 or g.209151.CDS.2515 | -
L-aspartase | L-aspartate → Fumarate + Ammonium | cytosol | 4.3.1.1 | - | -
Aspartate Transaminase | 2-Oxoglutarate + L-aspartate ⇌ L-glutamate + Oxaloacetate | cytosol | 2.6.1.1 | g.209151.CDS.235 or g.209151.CDS.3787 or g.209151.CDS.5198 or g.209151.CDS.941 or g.209151.CDS.4840 or g.209151.CDS.5309 or g.209151.CDS.1854 or g.209151.CDS.4648 or g.209151.CDS.1761 or g.209151.CDS.2985 or g.209151.CDS.179 or g.209151.CDS.3271 or g.209151.CDS.3127 or g.209151.CDS.99 or g.209151.CDS.124 or g.209151.CDS.2961 | -

Subsystem: Alanine and aspartate metabolism